AGORA2 Escherichia coli P0298942 11: NAD metabolism
Organism: Escherichia coli P0298942 11
18 reactions and 16 genes.

1. L-aspartate oxidase (ASPO1), EC 1.4.3.16
   L-aspartate + H2O + O2 → Hydrogen peroxide + Ammonium + Oxaloacetate  (cytosol)
   Genes: ECP029894211_RS09540

2. L-aspartate oxidase (ASPO5), EC 1.4.3.16
   L-aspartate + Fumarate → H+ + Iminoaspartate + Succinate  (cytosol)

3. quinolinate synthase (QULNS), EC 4.1.99.-
   Dihydroxyacetone phosphate + Iminoaspartate → 2 H2O + phosphate + quinolinate(2-)  (cytosol)
   Genes: 1116148.3.1143.peg

4. Nicotinate-Nucleotide Diphosphorylase (Carboxylating) (NNDPR), EC 2.4.2.19
   2 H+ + 5-Phospho-alpha-D-ribose 1-diphosphate + quinolinate(2-) → CO2 + Nicotinate D-ribonucleotide + Diphosphate  (cytosol)
   Genes: 1116148.3.435.peg

5. Nicotinate-Nucleotide Adenylyltransferase (NNATr), EC 2.7.7.1, 2.7.7.18
   ATP + H+ + Nicotinate D-ribonucleotide → Deamino-NAD+ + Diphosphate  (cytosol)
   Genes: 1116148.3.999_4.peg

6. NAD synthase (nh3) (NADS1), EC 6.3.1.5, 6.3.5.1
   ATP + Deamino-NAD+ + Ammonium → AMP + H+ + NAD+ + Diphosphate  (cytosol)
   Genes: 1116148.3.2219.peg

7. Nicotinate-nucleotide dimethylbenzimidazole phosphoribosyltransferase (NNDMBRT), EC 2.4.2.21
   5,6-Dimethylbenzimidazole + Nicotinate D-ribonucleotide → N1-(5-Phospho-alpha-D-ribosyl)-5,6-dimethylbenzimidazole + H+ + Nicotinate  (cytosol)
   Genes: ECP029894211_RS12300

8. NAPRTase (NAPRT), EC 2.4.2.11
   H+ + Nicotinate + 5-Phospho-alpha-D-ribose 1-diphosphate → Nicotinate D-ribonucleotide + Diphosphate  (cytosol)
   Genes: ECP029894211_RS17415

9. Nicotinate D-Ribonucleotide Phosphohydrolase (NT5C), EC 3.1.3.-, 3.1.3.5
   H2O + Nicotinate D-ribonucleotide → Nicotinate D-ribonucleoside + phosphate  (cytosol)
   Genes: ECP029894211_RS19920

10. nucleotide phosphatase (NP1_r), EC 2.4.2.1
   H+ + Nicotinate + alpha-D-Ribose 1-phosphate ⇌ Nicotinate D-ribonucleoside + phosphate  (cytosol)
   Genes: ECP029894211_RS00170

11. L-aspartate oxidase (ASPO6), EC 1.4.3.16
   L-aspartate + O2 → Hydrogen peroxide + H+ + Iminoaspartate  (cytosol)
   Genes: 1116148.3.3124.peg

12. NAD Kinase (NADK), EC 2.7.1.23
   ATP + NAD+ → ADP + H+ + NADP+  (cytosol)
   Genes: ECP029894211_RS09375

13. NAD kinase (dTTP) (NADK2), EC 2.7.1.23
   dTTP + NAD+ → dTDP + H+ + NADP+  (cytosol)
   Genes: ECP029894211_RS09375

14. nicotinamide-nucleotide adenylyltransferase (NMNAT), EC 2.7.7.1, 2.7.7.18
   ATP + H+ + NMN → NAD+ + Diphosphate  (cytosol)
   Genes: ECP029894211_RS00140

15. NMN phosphatase (NMNPH), EC 3.1.3.2
   ADP + H+ + NMN → ATP + N-Ribosylnicotinamide  (cytosol)
   Genes: ECP029894211_RS00140

16. Purine-Nucleoside Phosphorylase (PNP), EC 2.4.2.-, 2.4.2.1
   phosphate + N-Ribosylnicotinamide ⇌ H+ + Nicotinamide + alpha-D-Ribose 1-phosphate  (cytosol)
   Genes: ECP029894211_RS00170

17. nicotinamidase (NNAM), EC 3.5.1.19
   H2O + Nicotinamide → Nicotinate + Ammonium  (cytosol)
   Genes: ECP029894211_RS13540

18. NAD(P) transhydrogenase (B-specific) (THD1), EC 1.6.1.1
   NAD+ + NADPH ⇌ NADH + NADP+  (cytosol)
   Genes: ECP029894211_RS02450 or ECP029894211_RS14355 or ECP029894211_RS14360